Path2Models BMID000000141741: Pentose and glucuronate interconversions
Organism: Salmonella enterica subsp. enterica serovar Typhi str. CT18
24 reactions and 44 genes.
The model assigns no subsystems; reactions are grouped by the KEGG pathway of their KEGG reaction, so a group may be only a fragment of its pathway. Arrows are two-way because the pipeline did not curate directions.

1. D-Ribulose-5-phosphate 3-epimerase, EC 5.1.3.1
   D-xylulose 5-phosphate(2-) ⇌ D-ribulose 5-phosphate(2-)  (intracellular)
   Genes: STY3790 or STY4313 or MetaCyc_GH9O_4323_MONOMER

2. ATP:D-ribulose 5-phosphotransferase, EC 2.7.1.16, 2.7.1.47
   H(+) + D-ribulose 5-phosphate(2-) + ADP ⇌ ATP + D-Ribulose  (intracellular)
   Genes: STY0120

3. 3-dehydro-L-gulonate-6-phosphate carboxy-lyase, EC 4.1.1.85
   H(+) + 3-dehydro-L-gulonate 6-phosphate ⇌ L-xylulose 5-phosphate(2-) + CO(2)  (intracellular)
   Genes: STY4121 or STY4742 or MetaCyc_GH9O_4555_MONOMER or MetaCyc_GH9O_5509_MONOMER

4. L-ribulose-5-phosphate 3-epimerase, EC 5.-.-.-, 5.1.3.1, 5.1.3.22
   L-xylulose 5-phosphate(2-) ⇌ L-ribulose 5-phosphate(2-)  (intracellular)
   Genes: STY4120 or STY4743 or MetaCyc_GH9O_4556_MONOMER or MetaCyc_GH9O_5510_MONOMER

5. ATP:L-ribulose 5-phosphotransferase, EC 2.7.1.16
   H(+) + ADP + L-ribulose 5-phosphate(2-) ⇌ L-Ribulose + ATP  (intracellular)
   Genes: STY0120

6. L-Arabinose aldose-ketose-isomerase, EC 5.3.1.4
   L-arabinopyranose ⇌ L-Ribulose  (intracellular)
   Genes: STY0119

7. L-ribulose-5-phosphate 4-epimerase, EC 5.1.3.4
   D-xylulose 5-phosphate(2-) ⇌ L-ribulose 5-phosphate(2-)  (intracellular)
   Genes: STY0118 or STY4119 or STY4744 or MetaCyc_GH9O_127_MONOMER or MetaCyc_GH9O_4557_MONOMER or MetaCyc_GH9O_5511_MONOMER

8. ATP:L-xylulose 5-phosphotransferase, EC 2.7.1.53
   H(+) + L-xylulose 5-phosphate(2-) + ADP ⇌ ATP + L-Xylulose  (intracellular)
   Genes: STY4122

9. ATP:L-xylulose 1-phosphotransferase, EC 2.7.1.5
   ATP + L-Xylulose ⇌ ADP + L-Xylulose 1-phosphate  (intracellular)
   Genes: STY3826

10. ATP:3-dehydro-L-gulonate 6-phosphotransferase, EC 2.7.1.53
   H(+) + 3-dehydro-L-gulonate 6-phosphate + ADP ⇌ ATP + 3-dehydro-L-gulonate  (intracellular)
   Genes: STY4122 or MetaCyc_GH9O_4554_MONOMER

11. 3-Dehydro-L-gulonate:NAD+ 2-oxidoreductase, EC 1.1.1.130
   H(+) + NADH(2-) + 2,3-diketogulonate ⇌ 3-dehydro-L-gulonate + NAD(+)  (intracellular)
   Genes: STY4130 or MetaCyc_GH9O_4548_MONOMER

12. 3-Dehydro-L-gulonate:NADP+ 2-oxidoreductase, EC 1.1.1.130
   H(+) + NADPH + 2,3-diketogulonate ⇌ NADP(+) + 3-dehydro-L-gulonate  (intracellular)
   Genes: STY4130

13. UDP-glucose:NAD+ 6-oxidoreductase, EC 1.1.1.22
   H2O + UDP-D-glucose(2-) + 2 NAD(+) ⇌ 3 H(+) + 2 NADH(2-) + UDP-alpha-D-glucuronate(3-)  (intracellular)
   Genes: STY2289

14. D-Mannonate:NAD+ 5-oxidoreductase, EC 1.1.1.57
   H(+) + NADH(2-) + D-fructuronate ⇌ D-mannonate + NAD(+)  (intracellular)
   Genes: STY1553 or STY3307

15. D-mannonate hydro-lyase, EC 4.2.1.8
   H2O + 2-dehydro-3-deoxy-D-gluconate ⇌ D-mannonate  (intracellular)
   Genes: STY3306 or MetaCyc_GH9O_3905_MONOMER

16. 2-Dehydro-3-deoxy-D-gluconate:NAD+ 5-oxidoreductase, EC 1.1.1.125, 1.1.1.127
   H(+) + NADH(2-) + 3-deoxy-D-glycero-hexo-2,5-diulosonate ⇌ 2-dehydro-3-deoxy-D-gluconate + NAD(+)  (intracellular)
   Genes: STY3162 or MetaCyc_GH9O_3746_MONOMER

17. D-altronate hydro-lyase (2-dehydro-3-deoxy-D-gluconate-forming), EC 4.2.1.7
   H2O + 2-dehydro-3-deoxy-D-gluconate ⇌ D-altronate  (intracellular)
   Genes: STY0700 or STY0701 or MetaCyc_GH9O_4049_MONOMER

18. ATP:D-xylulose 5-phosphotransferase, EC 2.7.1.17
   H(+) + D-xylulose 5-phosphate(2-) + ADP ⇌ ATP + D-Xylulose  (intracellular)
   Genes: STY4138

19. D-xylose aldose-ketose-isomerase, EC 5.3.1.5
   D-xylose ⇌ D-Xylulose  (intracellular)
   Genes: STY4137

20. UTP:alpha-D-glucose-1-phosphate uridylyltransferase, EC 2.7.7.9
   H(+) + diphosphate(3-) + UDP-D-glucose(2-) ⇌ H(+) + UTP (3-) + alpha-D-glucose 1-phosphate(2-)  (intracellular)
   Genes: STY1298 or STY2308 or MetaCyc_GH9O_930_MONOMER or MetaCyc_GH9O_1487_MONOMER

21. D-glucuronate aldose-ketose-isomerase, EC 5.3.1.12
   D-glucopyranuronate ⇌ D-fructuronate  (intracellular)
   Genes: STY3308

22. D-Galacturonate aldose-ketose-isomerase, EC 5.3.1.12
   D-Tagaturonate ⇌ alpha-D-galacturonate  (intracellular)
   Genes: STY3308

23. Pectin pectylhydrolase, EC 3.1.1.11
   H2O + a pectin ⇌ methanol + Pectate  (intracellular)
   Genes: STY0819

24. 5-Dehydro-4-deoxy-D-glucuronate ketol-isomerase, EC 5.3.1.17
   5-dehydro-4-deoxy-D-glucuronate ⇌ 3-deoxy-D-glycero-hexo-2,5-diulosonate  (intracellular)
   Genes: STY3163 or MetaCyc_GH9O_3747_MONOMER